Reactions with no subsystem in Saccharomyces cerevisiae S288C (part 119 of 132)
Subsystem of modelSCE_HSA (edkerk/pcSecYeastSpecies), a genome-scale metabolic model of Saccharomyces cerevisiae S288C. It holds 21267 reactions and 874 genes.

19995. r_YDR292C_peptide_translation
   2490 H2O + 1245 ATP + 1245 GTP + 32 Ala-tRNA(Ala) + 19 Arg-tRNA(Arg) + 46 Asn-tRNA(Asn) + 42 Asp-tRNA(Asp) + 4 Cys-tRNA(Cys) + 35 Gln-tRNA(Gln) + 33 Glu-tRNA(Glu) + 43 Gly-tRNA(Gly) + 13 His-tRNA(His) + 30 Ile-tRNA(Ile) + 60 Leu-tRNA(Leu) + 54 Lys-tRNA(Lys) + 12 Met-tRNA(Met) + 30 Phe-tRNA(Phe) + 13 Pro-tRNA(Pro) + 52 Ser-tRNA(Ser) + 41 Thr-tRNA(Thr) + 5 Trp-tRNA(Trp) + 15 Tyr-tRNA(Tyr) + 43 Val-tRNA(Val) → 2490 H+ + 2490 phosphate + 1245 ADP + 1245 GDP + 32 tRNA(Ala) + 19 tRNA(Arg) + 46 tRNA(Asn) + 42 tRNA(Asp) + 4 tRNA(Cys) + 35 tRNA(Gln) + 33 tRNA(Glu) + 43 tRNA(Gly) + 13 tRNA(His) + 30 tRNA(Ile) + 60 tRNA(Leu) + 54 tRNA(Lys) + 12 tRNA(Met) + 30 tRNA(Phe) + 13 tRNA(Pro) + 52 tRNA(Ser) + 41 tRNA(Thr) + 5 tRNA(Trp) + 15 tRNA(Tyr) + 43 tRNA(Val) + YDR292C_peptide  (cytoplasm)

19996. r_YDR320C_peptide_translation
   2678 H2O + 1339 ATP + 1339 GTP + 35 Ala-tRNA(Ala) + 19 Arg-tRNA(Arg) + 53 Asn-tRNA(Asn) + 56 Asp-tRNA(Asp) + 2 Cys-tRNA(Cys) + 15 Gln-tRNA(Gln) + 47 Glu-tRNA(Glu) + 18 Gly-tRNA(Gly) + 9 His-tRNA(His) + 43 Ile-tRNA(Ile) + 59 Leu-tRNA(Leu) + 64 Lys-tRNA(Lys) + 15 Met-tRNA(Met) + 25 Phe-tRNA(Phe) + 39 Pro-tRNA(Pro) + 80 Ser-tRNA(Ser) + 45 Thr-tRNA(Thr) + 7 Trp-tRNA(Trp) + 15 Tyr-tRNA(Tyr) + 23 Val-tRNA(Val) → 2678 H+ + 2678 phosphate + 1339 ADP + 1339 GDP + 35 tRNA(Ala) + 19 tRNA(Arg) + 53 tRNA(Asn) + 56 tRNA(Asp) + 2 tRNA(Cys) + 15 tRNA(Gln) + 47 tRNA(Glu) + 18 tRNA(Gly) + 9 tRNA(His) + 43 tRNA(Ile) + 59 tRNA(Leu) + 64 tRNA(Lys) + 15 tRNA(Met) + 25 tRNA(Phe) + 39 tRNA(Pro) + 80 tRNA(Ser) + 45 tRNA(Thr) + 7 tRNA(Trp) + 15 tRNA(Tyr) + 23 tRNA(Val) + YDR320C_peptide  (cytoplasm)

19997. r_YDR331W_peptide_translation
   1650 H2O + 825 ATP + 825 GTP + 23 Ala-tRNA(Ala) + 16 Arg-tRNA(Arg) + 29 Asn-tRNA(Asn) + 37 Asp-tRNA(Asp) + 4 Cys-tRNA(Cys) + 11 Gln-tRNA(Gln) + 21 Glu-tRNA(Glu) + 12 Gly-tRNA(Gly) + 14 His-tRNA(His) + 30 Ile-tRNA(Ile) + 39 Leu-tRNA(Leu) + 20 Lys-tRNA(Lys) + 12 Met-tRNA(Met) + 25 Phe-tRNA(Phe) + 9 Pro-tRNA(Pro) + 34 Ser-tRNA(Ser) + 27 Thr-tRNA(Thr) + 4 Trp-tRNA(Trp) + 20 Tyr-tRNA(Tyr) + 25 Val-tRNA(Val) → 1650 H+ + 1650 phosphate + 825 ADP + 825 GDP + 23 tRNA(Ala) + 16 tRNA(Arg) + 29 tRNA(Asn) + 37 tRNA(Asp) + 4 tRNA(Cys) + 11 tRNA(Gln) + 21 tRNA(Glu) + 12 tRNA(Gly) + 14 tRNA(His) + 30 tRNA(Ile) + 39 tRNA(Leu) + 20 tRNA(Lys) + 12 tRNA(Met) + 25 tRNA(Phe) + 9 tRNA(Pro) + 34 tRNA(Ser) + 27 tRNA(Thr) + 4 tRNA(Trp) + 20 tRNA(Tyr) + 25 tRNA(Val) + YDR331W_peptide  (cytoplasm)

19998. r_YDR358W_peptide_translation
   2234 H2O + 1117 ATP + 1117 GTP + 33 Ala-tRNA(Ala) + 22 Arg-tRNA(Arg) + 34 Asn-tRNA(Asn) + 41 Asp-tRNA(Asp) + 4 Cys-tRNA(Cys) + 28 Gln-tRNA(Gln) + 41 Glu-tRNA(Glu) + 22 Gly-tRNA(Gly) + 6 His-tRNA(His) + 31 Ile-tRNA(Ile) + 70 Leu-tRNA(Leu) + 50 Lys-tRNA(Lys) + 10 Met-tRNA(Met) + 14 Phe-tRNA(Phe) + 29 Pro-tRNA(Pro) + 55 Ser-tRNA(Ser) + 27 Thr-tRNA(Thr) + 2 Trp-tRNA(Trp) + 14 Tyr-tRNA(Tyr) + 25 Val-tRNA(Val) → 2234 H+ + 2234 phosphate + 1117 ADP + 1117 GDP + 33 tRNA(Ala) + 22 tRNA(Arg) + 34 tRNA(Asn) + 41 tRNA(Asp) + 4 tRNA(Cys) + 28 tRNA(Gln) + 41 tRNA(Glu) + 22 tRNA(Gly) + 6 tRNA(His) + 31 tRNA(Ile) + 70 tRNA(Leu) + 50 tRNA(Lys) + 10 tRNA(Met) + 14 tRNA(Phe) + 29 tRNA(Pro) + 55 tRNA(Ser) + 27 tRNA(Thr) + 2 tRNA(Trp) + 14 tRNA(Tyr) + 25 tRNA(Val) + YDR358W_peptide  (cytoplasm)

19999. r_YDR434W_peptide_translation
   2142 H2O + 1071 ATP + 1071 GTP + 25 Ala-tRNA(Ala) + 11 Arg-tRNA(Arg) + 35 Asn-tRNA(Asn) + 33 Asp-tRNA(Asp) + 4 Cys-tRNA(Cys) + 24 Gln-tRNA(Gln) + 34 Glu-tRNA(Glu) + 22 Gly-tRNA(Gly) + 13 His-tRNA(His) + 33 Ile-tRNA(Ile) + 66 Leu-tRNA(Leu) + 25 Lys-tRNA(Lys) + 12 Met-tRNA(Met) + 28 Phe-tRNA(Phe) + 25 Pro-tRNA(Pro) + 43 Ser-tRNA(Ser) + 30 Thr-tRNA(Thr) + 10 Trp-tRNA(Trp) + 22 Tyr-tRNA(Tyr) + 40 Val-tRNA(Val) → 2142 H+ + 2142 phosphate + 1071 ADP + 1071 GDP + 25 tRNA(Ala) + 11 tRNA(Arg) + 35 tRNA(Asn) + 33 tRNA(Asp) + 4 tRNA(Cys) + 24 tRNA(Gln) + 34 tRNA(Glu) + 22 tRNA(Gly) + 13 tRNA(His) + 33 tRNA(Ile) + 66 tRNA(Leu) + 25 tRNA(Lys) + 12 tRNA(Met) + 28 tRNA(Phe) + 25 tRNA(Pro) + 43 tRNA(Ser) + 30 tRNA(Thr) + 10 tRNA(Trp) + 22 tRNA(Tyr) + 40 tRNA(Val) + YDR434W_peptide  (cytoplasm)

20000. r_YDR472W_peptide_translation
   1138 H2O + 569 ATP + 569 GTP + 17 Ala-tRNA(Ala) + 17 Arg-tRNA(Arg) + 13 Asn-tRNA(Asn) + 12 Asp-tRNA(Asp) + 4 Cys-tRNA(Cys) + 17 Gln-tRNA(Gln) + 16 Glu-tRNA(Glu) + 17 Gly-tRNA(Gly) + 6 His-tRNA(His) + 17 Ile-tRNA(Ile) + 27 Leu-tRNA(Leu) + 11 Lys-tRNA(Lys) + 8 Met-tRNA(Met) + 17 Phe-tRNA(Phe) + 11 Pro-tRNA(Pro) + 37 Ser-tRNA(Ser) + 16 Thr-tRNA(Thr) + Trp-tRNA(Trp) + 10 Tyr-tRNA(Tyr) + 10 Val-tRNA(Val) → 1138 H+ + 1138 phosphate + 569 ADP + 569 GDP + 17 tRNA(Ala) + 17 tRNA(Arg) + 13 tRNA(Asn) + 12 tRNA(Asp) + 4 tRNA(Cys) + 17 tRNA(Gln) + 16 tRNA(Glu) + 17 tRNA(Gly) + 6 tRNA(His) + 17 tRNA(Ile) + 27 tRNA(Leu) + 11 tRNA(Lys) + 8 tRNA(Met) + 17 tRNA(Phe) + 11 tRNA(Pro) + 37 tRNA(Ser) + 16 tRNA(Thr) + tRNA(Trp) + 10 tRNA(Tyr) + 10 tRNA(Val) + YDR472W_peptide  (cytoplasm)

20001. r_YEL002C_peptide_translation
   1726 H2O + 863 ATP + 863 GTP + 16 Ala-tRNA(Ala) + 17 Arg-tRNA(Arg) + 27 Asn-tRNA(Asn) + 23 Asp-tRNA(Asp) + 4 Cys-tRNA(Cys) + 15 Gln-tRNA(Gln) + 30 Glu-tRNA(Glu) + 22 Gly-tRNA(Gly) + 8 His-tRNA(His) + 27 Ile-tRNA(Ile) + 38 Leu-tRNA(Leu) + 28 Lys-tRNA(Lys) + 3 Met-tRNA(Met) + 28 Phe-tRNA(Phe) + 16 Pro-tRNA(Pro) + 41 Ser-tRNA(Ser) + 27 Thr-tRNA(Thr) + 9 Trp-tRNA(Trp) + 20 Tyr-tRNA(Tyr) + 32 Val-tRNA(Val) → 1726 H+ + 1726 phosphate + 863 ADP + 863 GDP + 16 tRNA(Ala) + 17 tRNA(Arg) + 27 tRNA(Asn) + 23 tRNA(Asp) + 4 tRNA(Cys) + 15 tRNA(Gln) + 30 tRNA(Glu) + 22 tRNA(Gly) + 8 tRNA(His) + 27 tRNA(Ile) + 38 tRNA(Leu) + 28 tRNA(Lys) + 3 tRNA(Met) + 28 tRNA(Phe) + 16 tRNA(Pro) + 41 tRNA(Ser) + 27 tRNA(Thr) + 9 tRNA(Trp) + 20 tRNA(Tyr) + 32 tRNA(Val) + YEL002C_peptide  (cytoplasm)

20002. r_YEL022W_peptide_translation
   5842 H2O + 2921 ATP + 2921 GTP + 60 Ala-tRNA(Ala) + 46 Arg-tRNA(Arg) + 99 Asn-tRNA(Asn) + 95 Asp-tRNA(Asp) + 17 Cys-tRNA(Cys) + 51 Gln-tRNA(Gln) + 116 Glu-tRNA(Glu) + 53 Gly-tRNA(Gly) + 24 His-tRNA(His) + 139 Ile-tRNA(Ile) + 176 Leu-tRNA(Leu) + 110 Lys-tRNA(Lys) + 23 Met-tRNA(Met) + 78 Phe-tRNA(Phe) + 43 Pro-tRNA(Pro) + 138 Ser-tRNA(Ser) + 91 Thr-tRNA(Thr) + 8 Trp-tRNA(Trp) + 34 Tyr-tRNA(Tyr) + 59 Val-tRNA(Val) → 5842 H+ + 5842 phosphate + 2921 ADP + 2921 GDP + 60 tRNA(Ala) + 46 tRNA(Arg) + 99 tRNA(Asn) + 95 tRNA(Asp) + 17 tRNA(Cys) + 51 tRNA(Gln) + 116 tRNA(Glu) + 53 tRNA(Gly) + 24 tRNA(His) + 139 tRNA(Ile) + 176 tRNA(Leu) + 110 tRNA(Lys) + 23 tRNA(Met) + 78 tRNA(Phe) + 43 tRNA(Pro) + 138 tRNA(Ser) + 91 tRNA(Thr) + 8 tRNA(Trp) + 34 tRNA(Tyr) + 59 tRNA(Val) + YEL022W_peptide  (cytoplasm)

20003. r_YEL036C_peptide_translation
   2006 H2O + 1003 ATP + 1003 GTP + 18 Ala-tRNA(Ala) + 25 Arg-tRNA(Arg) + 31 Asn-tRNA(Asn) + 41 Asp-tRNA(Asp) + Cys-tRNA(Cys) + 38 Gln-tRNA(Gln) + 33 Glu-tRNA(Glu) + 30 Gly-tRNA(Gly) + 14 His-tRNA(His) + 24 Ile-tRNA(Ile) + 42 Leu-tRNA(Leu) + 28 Lys-tRNA(Lys) + 14 Met-tRNA(Met) + 27 Phe-tRNA(Phe) + 27 Pro-tRNA(Pro) + 33 Ser-tRNA(Ser) + 18 Thr-tRNA(Thr) + 13 Trp-tRNA(Trp) + 16 Tyr-tRNA(Tyr) + 28 Val-tRNA(Val) → 2006 H+ + 2006 phosphate + 1003 ADP + 1003 GDP + 18 tRNA(Ala) + 25 tRNA(Arg) + 31 tRNA(Asn) + 41 tRNA(Asp) + tRNA(Cys) + 38 tRNA(Gln) + 33 tRNA(Glu) + 30 tRNA(Gly) + 14 tRNA(His) + 24 tRNA(Ile) + 42 tRNA(Leu) + 28 tRNA(Lys) + 14 tRNA(Met) + 27 tRNA(Phe) + 27 tRNA(Pro) + 33 tRNA(Ser) + 18 tRNA(Thr) + 13 tRNA(Trp) + 16 tRNA(Tyr) + 28 tRNA(Val) + YEL036C_peptide  (cytoplasm)

20004. r_YEL037C_peptide_translation
   1598 H2O + 799 ATP + 799 GTP + 48 Ala-tRNA(Ala) + 14 Arg-tRNA(Arg) + 14 Asn-tRNA(Asn) + 22 Asp-tRNA(Asp) + 4 Cys-tRNA(Cys) + 25 Gln-tRNA(Gln) + 46 Glu-tRNA(Glu) + 30 Gly-tRNA(Gly) + 2 His-tRNA(His) + 15 Ile-tRNA(Ile) + 29 Leu-tRNA(Leu) + 15 Lys-tRNA(Lys) + 11 Met-tRNA(Met) + 11 Phe-tRNA(Phe) + 24 Pro-tRNA(Pro) + 29 Ser-tRNA(Ser) + 30 Thr-tRNA(Thr) + 6 Tyr-tRNA(Tyr) + 24 Val-tRNA(Val) → 1598 H+ + 1598 phosphate + 799 ADP + 799 GDP + 48 tRNA(Ala) + 14 tRNA(Arg) + 14 tRNA(Asn) + 22 tRNA(Asp) + 4 tRNA(Cys) + 25 tRNA(Gln) + 46 tRNA(Glu) + 30 tRNA(Gly) + 2 tRNA(His) + 15 tRNA(Ile) + 29 tRNA(Leu) + 15 tRNA(Lys) + 11 tRNA(Met) + 11 tRNA(Phe) + 24 tRNA(Pro) + 29 tRNA(Ser) + 30 tRNA(Thr) + 6 tRNA(Tyr) + 24 tRNA(Val) + YEL037C_peptide  (cytoplasm)

20005. r_YER001W_peptide_translation
   3054 H2O + 1527 ATP + 1527 GTP + 43 Ala-tRNA(Ala) + 36 Arg-tRNA(Arg) + 46 Asn-tRNA(Asn) + 52 Asp-tRNA(Asp) + 10 Cys-tRNA(Cys) + 25 Gln-tRNA(Gln) + 52 Glu-tRNA(Glu) + 34 Gly-tRNA(Gly) + 24 His-tRNA(His) + 42 Ile-tRNA(Ile) + 66 Leu-tRNA(Leu) + 65 Lys-tRNA(Lys) + 12 Met-tRNA(Met) + 47 Phe-tRNA(Phe) + 30 Pro-tRNA(Pro) + 46 Ser-tRNA(Ser) + 47 Thr-tRNA(Thr) + 13 Trp-tRNA(Trp) + 34 Tyr-tRNA(Tyr) + 39 Val-tRNA(Val) → 3054 H+ + 3054 phosphate + 1527 ADP + 1527 GDP + 43 tRNA(Ala) + 36 tRNA(Arg) + 46 tRNA(Asn) + 52 tRNA(Asp) + 10 tRNA(Cys) + 25 tRNA(Gln) + 52 tRNA(Glu) + 34 tRNA(Gly) + 24 tRNA(His) + 42 tRNA(Ile) + 66 tRNA(Leu) + 65 tRNA(Lys) + 12 tRNA(Met) + 47 tRNA(Phe) + 30 tRNA(Pro) + 46 tRNA(Ser) + 47 tRNA(Thr) + 13 tRNA(Trp) + 34 tRNA(Tyr) + 39 tRNA(Val) + YER001W_peptide  (cytoplasm)

20006. r_YER008C_peptide_translation
   5350 H2O + 2675 ATP + 2675 GTP + 57 Ala-tRNA(Ala) + 73 Arg-tRNA(Arg) + 102 Asn-tRNA(Asn) + 60 Asp-tRNA(Asp) + 9 Cys-tRNA(Cys) + 69 Gln-tRNA(Gln) + 150 Glu-tRNA(Glu) + 36 Gly-tRNA(Gly) + 28 His-tRNA(His) + 86 Ile-tRNA(Ile) + 132 Leu-tRNA(Leu) + 94 Lys-tRNA(Lys) + 29 Met-tRNA(Met) + 49 Phe-tRNA(Phe) + 46 Pro-tRNA(Pro) + 124 Ser-tRNA(Ser) + 75 Thr-tRNA(Thr) + 13 Trp-tRNA(Trp) + 37 Tyr-tRNA(Tyr) + 68 Val-tRNA(Val) → 5350 H+ + 5350 phosphate + 2675 ADP + 2675 GDP + 57 tRNA(Ala) + 73 tRNA(Arg) + 102 tRNA(Asn) + 60 tRNA(Asp) + 9 tRNA(Cys) + 69 tRNA(Gln) + 150 tRNA(Glu) + 36 tRNA(Gly) + 28 tRNA(His) + 86 tRNA(Ile) + 132 tRNA(Leu) + 94 tRNA(Lys) + 29 tRNA(Met) + 49 tRNA(Phe) + 46 tRNA(Pro) + 124 tRNA(Ser) + 75 tRNA(Thr) + 13 tRNA(Trp) + 37 tRNA(Tyr) + 68 tRNA(Val) + YER008C_peptide  (cytoplasm)

20007. r_YER019C_A_peptide_translation
   358 H2O + 179 ATP + 179 GTP + 7 Ala-tRNA(Ala) + 5 Arg-tRNA(Arg) + Asn-tRNA(Asn) + 2 Asp-tRNA(Asp) + 7 Gln-tRNA(Gln) + 2 Glu-tRNA(Glu) + 7 Gly-tRNA(Gly) + 2 His-tRNA(His) + 7 Ile-tRNA(Ile) + 9 Leu-tRNA(Leu) + 6 Lys-tRNA(Lys) + 2 Met-tRNA(Met) + 5 Phe-tRNA(Phe) + 3 Pro-tRNA(Pro) + 10 Ser-tRNA(Ser) + 6 Thr-tRNA(Thr) + 2 Tyr-tRNA(Tyr) + 6 Val-tRNA(Val) → 358 H+ + 358 phosphate + 179 ADP + 179 GDP + 7 tRNA(Ala) + 5 tRNA(Arg) + tRNA(Asn) + 2 tRNA(Asp) + 7 tRNA(Gln) + 2 tRNA(Glu) + 7 tRNA(Gly) + 2 tRNA(His) + 7 tRNA(Ile) + 9 tRNA(Leu) + 6 tRNA(Lys) + 2 tRNA(Met) + 5 tRNA(Phe) + 3 tRNA(Pro) + 10 tRNA(Ser) + 6 tRNA(Thr) + 2 tRNA(Tyr) + 6 tRNA(Val) + YER019C_A_peptide  (cytoplasm)

20008. r_YER083C_peptide_translation
   1146 H2O + 573 ATP + 573 GTP + 26 Ala-tRNA(Ala) + 10 Arg-tRNA(Arg) + 14 Asn-tRNA(Asn) + 11 Asp-tRNA(Asp) + 13 Gln-tRNA(Gln) + 10 Glu-tRNA(Glu) + 12 Gly-tRNA(Gly) + 4 His-tRNA(His) + 14 Ile-tRNA(Ile) + 43 Leu-tRNA(Leu) + 18 Lys-tRNA(Lys) + 6 Met-tRNA(Met) + 11 Phe-tRNA(Phe) + 19 Pro-tRNA(Pro) + 29 Ser-tRNA(Ser) + 19 Thr-tRNA(Thr) + 5 Trp-tRNA(Trp) + 9 Tyr-tRNA(Tyr) + 13 Val-tRNA(Val) → 1146 H+ + 1146 phosphate + 573 ADP + 573 GDP + 26 tRNA(Ala) + 10 tRNA(Arg) + 14 tRNA(Asn) + 11 tRNA(Asp) + 13 tRNA(Gln) + 10 tRNA(Glu) + 12 tRNA(Gly) + 4 tRNA(His) + 14 tRNA(Ile) + 43 tRNA(Leu) + 18 tRNA(Lys) + 6 tRNA(Met) + 11 tRNA(Phe) + 19 tRNA(Pro) + 29 tRNA(Ser) + 19 tRNA(Thr) + 5 tRNA(Trp) + 9 tRNA(Tyr) + 13 tRNA(Val) + YER083C_peptide  (cytoplasm)

20009. r_YER087C_B_peptide_translation
   334 H2O + 167 ATP + 167 GTP + 7 Ala-tRNA(Ala) + 3 Arg-tRNA(Arg) + 4 Asn-tRNA(Asn) + 2 Asp-tRNA(Asp) + 4 Gln-tRNA(Gln) + Glu-tRNA(Glu) + 6 Gly-tRNA(Gly) + His-tRNA(His) + 4 Ile-tRNA(Ile) + 8 Leu-tRNA(Leu) + 8 Lys-tRNA(Lys) + 2 Met-tRNA(Met) + 4 Phe-tRNA(Phe) + 5 Pro-tRNA(Pro) + 10 Ser-tRNA(Ser) + 4 Thr-tRNA(Thr) + Tyr-tRNA(Tyr) + 9 Val-tRNA(Val) → 334 H+ + 334 phosphate + 167 ADP + 167 GDP + 7 tRNA(Ala) + 3 tRNA(Arg) + 4 tRNA(Asn) + 2 tRNA(Asp) + 4 tRNA(Gln) + tRNA(Glu) + 6 tRNA(Gly) + tRNA(His) + 4 tRNA(Ile) + 8 tRNA(Leu) + 8 tRNA(Lys) + 2 tRNA(Met) + 4 tRNA(Phe) + 5 tRNA(Pro) + 10 tRNA(Ser) + 4 tRNA(Thr) + tRNA(Tyr) + 9 tRNA(Val) + YER087C_B_peptide  (cytoplasm)

20010. r_YER100W_peptide_translation
   1006 H2O + 503 ATP + 503 GTP + 14 Ala-tRNA(Ala) + 11 Arg-tRNA(Arg) + 15 Asn-tRNA(Asn) + 15 Asp-tRNA(Asp) + Cys-tRNA(Cys) + 7 Gln-tRNA(Gln) + 19 Glu-tRNA(Glu) + 13 Gly-tRNA(Gly) + 5 His-tRNA(His) + 16 Ile-tRNA(Ile) + 20 Leu-tRNA(Leu) + 19 Lys-tRNA(Lys) + 8 Met-tRNA(Met) + 10 Phe-tRNA(Phe) + 18 Pro-tRNA(Pro) + 17 Ser-tRNA(Ser) + 21 Thr-tRNA(Thr) + 3 Trp-tRNA(Trp) + 10 Tyr-tRNA(Tyr) + 9 Val-tRNA(Val) → 1006 H+ + 1006 phosphate + 503 ADP + 503 GDP + 14 tRNA(Ala) + 11 tRNA(Arg) + 15 tRNA(Asn) + 15 tRNA(Asp) + tRNA(Cys) + 7 tRNA(Gln) + 19 tRNA(Glu) + 13 tRNA(Gly) + 5 tRNA(His) + 16 tRNA(Ile) + 20 tRNA(Leu) + 19 tRNA(Lys) + 8 tRNA(Met) + 10 tRNA(Phe) + 18 tRNA(Pro) + 17 tRNA(Ser) + 21 tRNA(Thr) + 3 tRNA(Trp) + 10 tRNA(Tyr) + 9 tRNA(Val) + YER100W_peptide  (cytoplasm)

20011. r_YFL005W_peptide_translation
   866 H2O + 433 ATP + 433 GTP + 11 Ala-tRNA(Ala) + 7 Arg-tRNA(Arg) + 16 Asn-tRNA(Asn) + 14 Asp-tRNA(Asp) + 3 Cys-tRNA(Cys) + 6 Gln-tRNA(Gln) + 12 Glu-tRNA(Glu) + 20 Gly-tRNA(Gly) + His-tRNA(His) + 19 Ile-tRNA(Ile) + 16 Leu-tRNA(Leu) + 19 Lys-tRNA(Lys) + 5 Met-tRNA(Met) + 10 Phe-tRNA(Phe) + 2 Pro-tRNA(Pro) + 19 Ser-tRNA(Ser) + 15 Thr-tRNA(Thr) + 2 Trp-tRNA(Trp) + 4 Tyr-tRNA(Tyr) + 15 Val-tRNA(Val) → 866 H+ + 866 phosphate + 433 ADP + 433 GDP + 11 tRNA(Ala) + 7 tRNA(Arg) + 16 tRNA(Asn) + 14 tRNA(Asp) + 3 tRNA(Cys) + 6 tRNA(Gln) + 12 tRNA(Glu) + 20 tRNA(Gly) + tRNA(His) + 19 tRNA(Ile) + 16 tRNA(Leu) + 19 tRNA(Lys) + 5 tRNA(Met) + 10 tRNA(Phe) + 2 tRNA(Pro) + 19 tRNA(Ser) + 15 tRNA(Thr) + 2 tRNA(Trp) + 4 tRNA(Tyr) + 15 tRNA(Val) + YFL005W_peptide  (cytoplasm)

20012. r_YFL025C_peptide_translation
   4122 H2O + 2061 ATP + 2061 GTP + 52 Ala-tRNA(Ala) + 38 Arg-tRNA(Arg) + 66 Asn-tRNA(Asn) + 47 Asp-tRNA(Asp) + 9 Cys-tRNA(Cys) + 32 Gln-tRNA(Gln) + 51 Glu-tRNA(Glu) + 41 Gly-tRNA(Gly) + 24 His-tRNA(His) + 87 Ile-tRNA(Ile) + 135 Leu-tRNA(Leu) + 51 Lys-tRNA(Lys) + 26 Met-tRNA(Met) + 67 Phe-tRNA(Phe) + 46 Pro-tRNA(Pro) + 90 Ser-tRNA(Ser) + 53 Thr-tRNA(Thr) + 15 Trp-tRNA(Trp) + 43 Tyr-tRNA(Tyr) + 57 Val-tRNA(Val) → 4122 H+ + 4122 phosphate + 2061 ADP + 2061 GDP + 52 tRNA(Ala) + 38 tRNA(Arg) + 66 tRNA(Asn) + 47 tRNA(Asp) + 9 tRNA(Cys) + 32 tRNA(Gln) + 51 tRNA(Glu) + 41 tRNA(Gly) + 24 tRNA(His) + 87 tRNA(Ile) + 135 tRNA(Leu) + 51 tRNA(Lys) + 26 tRNA(Met) + 67 tRNA(Phe) + 46 tRNA(Pro) + 90 tRNA(Ser) + 53 tRNA(Thr) + 15 tRNA(Trp) + 43 tRNA(Tyr) + 57 tRNA(Val) + YFL025C_peptide  (cytoplasm)

20013. r_YFL038C_peptide_translation
   830 H2O + 415 ATP + 415 GTP + 8 Ala-tRNA(Ala) + 7 Arg-tRNA(Arg) + 12 Asn-tRNA(Asn) + 17 Asp-tRNA(Asp) + 4 Cys-tRNA(Cys) + 9 Gln-tRNA(Gln) + 12 Glu-tRNA(Glu) + 15 Gly-tRNA(Gly) + His-tRNA(His) + 11 Ile-tRNA(Ile) + 20 Leu-tRNA(Leu) + 18 Lys-tRNA(Lys) + 6 Met-tRNA(Met) + 8 Phe-tRNA(Phe) + Pro-tRNA(Pro) + 15 Ser-tRNA(Ser) + 18 Thr-tRNA(Thr) + 2 Trp-tRNA(Trp) + 9 Tyr-tRNA(Tyr) + 14 Val-tRNA(Val) → 830 H+ + 830 phosphate + 415 ADP + 415 GDP + 8 tRNA(Ala) + 7 tRNA(Arg) + 12 tRNA(Asn) + 17 tRNA(Asp) + 4 tRNA(Cys) + 9 tRNA(Gln) + 12 tRNA(Glu) + 15 tRNA(Gly) + tRNA(His) + 11 tRNA(Ile) + 20 tRNA(Leu) + 18 tRNA(Lys) + 6 tRNA(Met) + 8 tRNA(Phe) + tRNA(Pro) + 15 tRNA(Ser) + 18 tRNA(Thr) + 2 tRNA(Trp) + 9 tRNA(Tyr) + 14 tRNA(Val) + YFL038C_peptide  (cytoplasm)

20014. r_YFR051C_peptide_translation
   2190 H2O + 1095 ATP + 1095 GTP + 45 Ala-tRNA(Ala) + 25 Arg-tRNA(Arg) + 26 Asn-tRNA(Asn) + 35 Asp-tRNA(Asp) + Cys-tRNA(Cys) + 25 Gln-tRNA(Gln) + 42 Glu-tRNA(Glu) + 24 Gly-tRNA(Gly) + 14 His-tRNA(His) + 39 Ile-tRNA(Ile) + 41 Leu-tRNA(Leu) + 28 Lys-tRNA(Lys) + 13 Met-tRNA(Met) + 23 Phe-tRNA(Phe) + 24 Pro-tRNA(Pro) + 64 Ser-tRNA(Ser) + 29 Thr-tRNA(Thr) + 2 Trp-tRNA(Trp) + 16 Tyr-tRNA(Tyr) + 31 Val-tRNA(Val) → 2190 H+ + 2190 phosphate + 1095 ADP + 1095 GDP + 45 tRNA(Ala) + 25 tRNA(Arg) + 26 tRNA(Asn) + 35 tRNA(Asp) + tRNA(Cys) + 25 tRNA(Gln) + 42 tRNA(Glu) + 24 tRNA(Gly) + 14 tRNA(His) + 39 tRNA(Ile) + 41 tRNA(Leu) + 28 tRNA(Lys) + 13 tRNA(Met) + 23 tRNA(Phe) + 24 tRNA(Pro) + 64 tRNA(Ser) + 29 tRNA(Thr) + 2 tRNA(Trp) + 16 tRNA(Tyr) + 31 tRNA(Val) + YFR051C_peptide  (cytoplasm)

20015. r_YGL020C_peptide_translation
   946 H2O + 473 ATP + 473 GTP + 19 Ala-tRNA(Ala) + 4 Arg-tRNA(Arg) + 12 Asn-tRNA(Asn) + 10 Asp-tRNA(Asp) + 9 Gln-tRNA(Gln) + 14 Glu-tRNA(Glu) + 8 Gly-tRNA(Gly) + 7 His-tRNA(His) + 14 Ile-tRNA(Ile) + 25 Leu-tRNA(Leu) + 25 Lys-tRNA(Lys) + 7 Met-tRNA(Met) + 15 Phe-tRNA(Phe) + 7 Pro-tRNA(Pro) + 17 Ser-tRNA(Ser) + 11 Thr-tRNA(Thr) + 8 Trp-tRNA(Trp) + 7 Tyr-tRNA(Tyr) + 17 Val-tRNA(Val) → 946 H+ + 946 phosphate + 473 ADP + 473 GDP + 19 tRNA(Ala) + 4 tRNA(Arg) + 12 tRNA(Asn) + 10 tRNA(Asp) + 9 tRNA(Gln) + 14 tRNA(Glu) + 8 tRNA(Gly) + 7 tRNA(His) + 14 tRNA(Ile) + 25 tRNA(Leu) + 25 tRNA(Lys) + 7 tRNA(Met) + 15 tRNA(Phe) + 7 tRNA(Pro) + 17 tRNA(Ser) + 11 tRNA(Thr) + 8 tRNA(Trp) + 7 tRNA(Tyr) + 17 tRNA(Val) + YGL020C_peptide  (cytoplasm)

20016. r_YGL095C_peptide_translation
   2314 H2O + 1157 ATP + 1157 GTP + 19 Ala-tRNA(Ala) + 31 Arg-tRNA(Arg) + 37 Asn-tRNA(Asn) + 39 Asp-tRNA(Asp) + 5 Cys-tRNA(Cys) + 30 Gln-tRNA(Gln) + 45 Glu-tRNA(Glu) + 17 Gly-tRNA(Gly) + 11 His-tRNA(His) + 44 Ile-tRNA(Ile) + 63 Leu-tRNA(Leu) + 45 Lys-tRNA(Lys) + 12 Met-tRNA(Met) + 28 Phe-tRNA(Phe) + 16 Pro-tRNA(Pro) + 47 Ser-tRNA(Ser) + 31 Thr-tRNA(Thr) + 3 Trp-tRNA(Trp) + 19 Tyr-tRNA(Tyr) + 36 Val-tRNA(Val) → 2314 H+ + 2314 phosphate + 1157 ADP + 1157 GDP + 19 tRNA(Ala) + 31 tRNA(Arg) + 37 tRNA(Asn) + 39 tRNA(Asp) + 5 tRNA(Cys) + 30 tRNA(Gln) + 45 tRNA(Glu) + 17 tRNA(Gly) + 11 tRNA(His) + 44 tRNA(Ile) + 63 tRNA(Leu) + 45 tRNA(Lys) + 12 tRNA(Met) + 28 tRNA(Phe) + 16 tRNA(Pro) + 47 tRNA(Ser) + 31 tRNA(Thr) + 3 tRNA(Trp) + 19 tRNA(Tyr) + 36 tRNA(Val) + YGL095C_peptide  (cytoplasm)

20017. r_YGL137W_peptide_translation
   3562 H2O + 1781 ATP + 1781 GTP + 63 Ala-tRNA(Ala) + 30 Arg-tRNA(Arg) + 52 Asn-tRNA(Asn) + 61 Asp-tRNA(Asp) + 6 Cys-tRNA(Cys) + 28 Gln-tRNA(Gln) + 77 Glu-tRNA(Glu) + 63 Gly-tRNA(Gly) + 14 His-tRNA(His) + 41 Ile-tRNA(Ile) + 78 Leu-tRNA(Leu) + 51 Lys-tRNA(Lys) + 9 Met-tRNA(Met) + 43 Phe-tRNA(Phe) + 32 Pro-tRNA(Pro) + 66 Ser-tRNA(Ser) + 55 Thr-tRNA(Thr) + 20 Trp-tRNA(Trp) + 33 Tyr-tRNA(Tyr) + 68 Val-tRNA(Val) → 3562 H+ + 3562 phosphate + 1781 ADP + 1781 GDP + 63 tRNA(Ala) + 30 tRNA(Arg) + 52 tRNA(Asn) + 61 tRNA(Asp) + 6 tRNA(Cys) + 28 tRNA(Gln) + 77 tRNA(Glu) + 63 tRNA(Gly) + 14 tRNA(His) + 41 tRNA(Ile) + 78 tRNA(Leu) + 51 tRNA(Lys) + 9 tRNA(Met) + 43 tRNA(Phe) + 32 tRNA(Pro) + 66 tRNA(Ser) + 55 tRNA(Thr) + 20 tRNA(Trp) + 33 tRNA(Tyr) + 68 tRNA(Val) + YGL137W_peptide  (cytoplasm)

20018. r_YGL200C_peptide_translation
   818 H2O + 409 ATP + 409 GTP + 10 Ala-tRNA(Ala) + 13 Arg-tRNA(Arg) + 10 Asn-tRNA(Asn) + 12 Asp-tRNA(Asp) + 3 Cys-tRNA(Cys) + 7 Gln-tRNA(Gln) + 12 Glu-tRNA(Glu) + 10 Gly-tRNA(Gly) + 6 His-tRNA(His) + 12 Ile-tRNA(Ile) + 17 Leu-tRNA(Leu) + 9 Lys-tRNA(Lys) + 2 Met-tRNA(Met) + 17 Phe-tRNA(Phe) + 5 Pro-tRNA(Pro) + 18 Ser-tRNA(Ser) + 15 Thr-tRNA(Thr) + 2 Trp-tRNA(Trp) + 8 Tyr-tRNA(Tyr) + 16 Val-tRNA(Val) → 818 H+ + 818 phosphate + 409 ADP + 409 GDP + 10 tRNA(Ala) + 13 tRNA(Arg) + 10 tRNA(Asn) + 12 tRNA(Asp) + 3 tRNA(Cys) + 7 tRNA(Gln) + 12 tRNA(Glu) + 10 tRNA(Gly) + 6 tRNA(His) + 12 tRNA(Ile) + 17 tRNA(Leu) + 9 tRNA(Lys) + 2 tRNA(Met) + 17 tRNA(Phe) + 5 tRNA(Pro) + 18 tRNA(Ser) + 15 tRNA(Thr) + 2 tRNA(Trp) + 8 tRNA(Tyr) + 16 tRNA(Val) + YGL200C_peptide  (cytoplasm)

20019. r_YGL206C_peptide_translation
   6618 H2O + 3309 ATP + 3309 GTP + 127 Ala-tRNA(Ala) + 52 Arg-tRNA(Arg) + 101 Asn-tRNA(Asn) + 100 Asp-tRNA(Asp) + 14 Cys-tRNA(Cys) + 74 Gln-tRNA(Gln) + 127 Glu-tRNA(Glu) + 67 Gly-tRNA(Gly) + 30 His-tRNA(His) + 128 Ile-tRNA(Ile) + 205 Leu-tRNA(Leu) + 118 Lys-tRNA(Lys) + 22 Met-tRNA(Met) + 67 Phe-tRNA(Phe) + 58 Pro-tRNA(Pro) + 101 Ser-tRNA(Ser) + 76 Thr-tRNA(Thr) + 14 Trp-tRNA(Trp) + 70 Tyr-tRNA(Tyr) + 103 Val-tRNA(Val) → 6618 H+ + 6618 phosphate + 3309 ADP + 3309 GDP + 127 tRNA(Ala) + 52 tRNA(Arg) + 101 tRNA(Asn) + 100 tRNA(Asp) + 14 tRNA(Cys) + 74 tRNA(Gln) + 127 tRNA(Glu) + 67 tRNA(Gly) + 30 tRNA(His) + 128 tRNA(Ile) + 205 tRNA(Leu) + 118 tRNA(Lys) + 22 tRNA(Met) + 67 tRNA(Phe) + 58 tRNA(Pro) + 101 tRNA(Ser) + 76 tRNA(Thr) + 14 tRNA(Trp) + 70 tRNA(Tyr) + 103 tRNA(Val) + YGL206C_peptide  (cytoplasm)

20020. r_YGL226C_A_peptide_translation
   350 H2O + 175 ATP + 175 GTP + 6 Ala-tRNA(Ala) + Asn-tRNA(Asn) + Asp-tRNA(Asp) + Cys-tRNA(Cys) + 3 Gln-tRNA(Gln) + 2 Glu-tRNA(Glu) + 5 Gly-tRNA(Gly) + 2 His-tRNA(His) + 6 Ile-tRNA(Ile) + 10 Leu-tRNA(Leu) + 6 Lys-tRNA(Lys) + 2 Met-tRNA(Met) + 10 Phe-tRNA(Phe) + 2 Pro-tRNA(Pro) + 12 Ser-tRNA(Ser) + 6 Thr-tRNA(Thr) + 5 Tyr-tRNA(Tyr) + 7 Val-tRNA(Val) → 350 H+ + 350 phosphate + 175 ADP + 175 GDP + 6 tRNA(Ala) + tRNA(Asn) + tRNA(Asp) + tRNA(Cys) + 3 tRNA(Gln) + 2 tRNA(Glu) + 5 tRNA(Gly) + 2 tRNA(His) + 6 tRNA(Ile) + 10 tRNA(Leu) + 6 tRNA(Lys) + 2 tRNA(Met) + 10 tRNA(Phe) + 2 tRNA(Pro) + 12 tRNA(Ser) + 6 tRNA(Thr) + 5 tRNA(Tyr) + 7 tRNA(Val) + YGL226C_A_peptide  (cytoplasm)

20021. r_YGL233W_peptide_translation
   3646 H2O + 1823 ATP + 1823 GTP + 35 Ala-tRNA(Ala) + 30 Arg-tRNA(Arg) + 62 Asn-tRNA(Asn) + 62 Asp-tRNA(Asp) + 7 Cys-tRNA(Cys) + 40 Gln-tRNA(Gln) + 72 Glu-tRNA(Glu) + 23 Gly-tRNA(Gly) + 10 His-tRNA(His) + 77 Ile-tRNA(Ile) + 117 Leu-tRNA(Leu) + 63 Lys-tRNA(Lys) + 25 Met-tRNA(Met) + 57 Phe-tRNA(Phe) + 33 Pro-tRNA(Pro) + 78 Ser-tRNA(Ser) + 52 Thr-tRNA(Thr) + 7 Trp-tRNA(Trp) + 26 Tyr-tRNA(Tyr) + 35 Val-tRNA(Val) → 3646 H+ + 3646 phosphate + 1823 ADP + 1823 GDP + 35 tRNA(Ala) + 30 tRNA(Arg) + 62 tRNA(Asn) + 62 tRNA(Asp) + 7 tRNA(Cys) + 40 tRNA(Gln) + 72 tRNA(Glu) + 23 tRNA(Gly) + 10 tRNA(His) + 77 tRNA(Ile) + 117 tRNA(Leu) + 63 tRNA(Lys) + 25 tRNA(Met) + 57 tRNA(Phe) + 33 tRNA(Pro) + 78 tRNA(Ser) + 52 tRNA(Thr) + 7 tRNA(Trp) + 26 tRNA(Tyr) + 35 tRNA(Val) + YGL233W_peptide  (cytoplasm)

20022. r_YGR048W_peptide_translation
   1450 H2O + 725 ATP + 725 GTP + 17 Ala-tRNA(Ala) + 11 Arg-tRNA(Arg) + 15 Asn-tRNA(Asn) + 23 Asp-tRNA(Asp) + 2 Cys-tRNA(Cys) + 17 Gln-tRNA(Gln) + 24 Glu-tRNA(Glu) + 30 Gly-tRNA(Gly) + 2 His-tRNA(His) + 22 Ile-tRNA(Ile) + 28 Leu-tRNA(Leu) + 34 Lys-tRNA(Lys) + 12 Met-tRNA(Met) + 23 Phe-tRNA(Phe) + 23 Pro-tRNA(Pro) + 36 Ser-tRNA(Ser) + 14 Thr-tRNA(Thr) + Trp-tRNA(Trp) + 7 Tyr-tRNA(Tyr) + 21 Val-tRNA(Val) → 1450 H+ + 1450 phosphate + 725 ADP + 725 GDP + 17 tRNA(Ala) + 11 tRNA(Arg) + 15 tRNA(Asn) + 23 tRNA(Asp) + 2 tRNA(Cys) + 17 tRNA(Gln) + 24 tRNA(Glu) + 30 tRNA(Gly) + 2 tRNA(His) + 22 tRNA(Ile) + 28 tRNA(Leu) + 34 tRNA(Lys) + 12 tRNA(Met) + 23 tRNA(Phe) + 23 tRNA(Pro) + 36 tRNA(Ser) + 14 tRNA(Thr) + tRNA(Trp) + 7 tRNA(Tyr) + 21 tRNA(Val) + YGR048W_peptide  (cytoplasm)

20023. r_YGR167W_peptide_translation
   938 H2O + 469 ATP + 469 GTP + 19 Ala-tRNA(Ala) + 10 Arg-tRNA(Arg) + 12 Asn-tRNA(Asn) + 36 Asp-tRNA(Asp) + 13 Gln-tRNA(Gln) + 28 Glu-tRNA(Glu) + 11 Gly-tRNA(Gly) + 2 His-tRNA(His) + 12 Ile-tRNA(Ile) + 15 Leu-tRNA(Leu) + 23 Lys-tRNA(Lys) + 2 Met-tRNA(Met) + 12 Phe-tRNA(Phe) + 6 Pro-tRNA(Pro) + 14 Ser-tRNA(Ser) + 9 Thr-tRNA(Thr) + 2 Trp-tRNA(Trp) + 2 Tyr-tRNA(Tyr) + 6 Val-tRNA(Val) → 938 H+ + 938 phosphate + 469 ADP + 469 GDP + 19 tRNA(Ala) + 10 tRNA(Arg) + 12 tRNA(Asn) + 36 tRNA(Asp) + 13 tRNA(Gln) + 28 tRNA(Glu) + 11 tRNA(Gly) + 2 tRNA(His) + 12 tRNA(Ile) + 15 tRNA(Leu) + 23 tRNA(Lys) + 2 tRNA(Met) + 12 tRNA(Phe) + 6 tRNA(Pro) + 14 tRNA(Ser) + 9 tRNA(Thr) + 2 tRNA(Trp) + 2 tRNA(Tyr) + 6 tRNA(Val) + YGR167W_peptide  (cytoplasm)

20024. r_YGR199W_peptide_translation
   3042 H2O + 1521 ATP + 1521 GTP + 32 Ala-tRNA(Ala) + 26 Arg-tRNA(Arg) + 35 Asn-tRNA(Asn) + 37 Asp-tRNA(Asp) + 13 Cys-tRNA(Cys) + 25 Gln-tRNA(Gln) + 34 Glu-tRNA(Glu) + 46 Gly-tRNA(Gly) + 26 His-tRNA(His) + 53 Ile-tRNA(Ile) + 78 Leu-tRNA(Leu) + 37 Lys-tRNA(Lys) + 22 Met-tRNA(Met) + 49 Phe-tRNA(Phe) + 30 Pro-tRNA(Pro) + 57 Ser-tRNA(Ser) + 48 Thr-tRNA(Thr) + 25 Trp-tRNA(Trp) + 43 Tyr-tRNA(Tyr) + 44 Val-tRNA(Val) → 3042 H+ + 3042 phosphate + 1521 ADP + 1521 GDP + 32 tRNA(Ala) + 26 tRNA(Arg) + 35 tRNA(Asn) + 37 tRNA(Asp) + 13 tRNA(Cys) + 25 tRNA(Gln) + 34 tRNA(Glu) + 46 tRNA(Gly) + 26 tRNA(His) + 53 tRNA(Ile) + 78 tRNA(Leu) + 37 tRNA(Lys) + 22 tRNA(Met) + 49 tRNA(Phe) + 30 tRNA(Pro) + 57 tRNA(Ser) + 48 tRNA(Thr) + 25 tRNA(Trp) + 43 tRNA(Tyr) + 44 tRNA(Val) + YGR199W_peptide  (cytoplasm)

20025. r_YGR261C_peptide_translation
   3242 H2O + 1621 ATP + 1621 GTP + 48 Ala-tRNA(Ala) + 35 Arg-tRNA(Arg) + 44 Asn-tRNA(Asn) + 54 Asp-tRNA(Asp) + 12 Cys-tRNA(Cys) + 28 Gln-tRNA(Gln) + 52 Glu-tRNA(Glu) + 23 Gly-tRNA(Gly) + 15 His-tRNA(His) + 59 Ile-tRNA(Ile) + 89 Leu-tRNA(Leu) + 55 Lys-tRNA(Lys) + 18 Met-tRNA(Met) + 29 Phe-tRNA(Phe) + 29 Pro-tRNA(Pro) + 94 Ser-tRNA(Ser) + 40 Thr-tRNA(Thr) + 6 Trp-tRNA(Trp) + 34 Tyr-tRNA(Tyr) + 46 Val-tRNA(Val) → 3242 H+ + 3242 phosphate + 1621 ADP + 1621 GDP + 48 tRNA(Ala) + 35 tRNA(Arg) + 44 tRNA(Asn) + 54 tRNA(Asp) + 12 tRNA(Cys) + 28 tRNA(Gln) + 52 tRNA(Glu) + 23 tRNA(Gly) + 15 tRNA(His) + 59 tRNA(Ile) + 89 tRNA(Leu) + 55 tRNA(Lys) + 18 tRNA(Met) + 29 tRNA(Phe) + 29 tRNA(Pro) + 94 tRNA(Ser) + 40 tRNA(Thr) + 6 tRNA(Trp) + 34 tRNA(Tyr) + 46 tRNA(Val) + YGR261C_peptide  (cytoplasm)

20026. r_YGR284C_peptide_translation
   1246 H2O + 623 ATP + 623 GTP + 15 Ala-tRNA(Ala) + 9 Arg-tRNA(Arg) + 17 Asn-tRNA(Asn) + 7 Asp-tRNA(Asp) + 3 Cys-tRNA(Cys) + 11 Gln-tRNA(Gln) + 7 Glu-tRNA(Glu) + 25 Gly-tRNA(Gly) + 2 His-tRNA(His) + 25 Ile-tRNA(Ile) + 34 Leu-tRNA(Leu) + 20 Lys-tRNA(Lys) + 8 Met-tRNA(Met) + 28 Phe-tRNA(Phe) + 7 Pro-tRNA(Pro) + 29 Ser-tRNA(Ser) + 19 Thr-tRNA(Thr) + 5 Trp-tRNA(Trp) + 18 Tyr-tRNA(Tyr) + 22 Val-tRNA(Val) → 1246 H+ + 1246 phosphate + 623 ADP + 623 GDP + 15 tRNA(Ala) + 9 tRNA(Arg) + 17 tRNA(Asn) + 7 tRNA(Asp) + 3 tRNA(Cys) + 11 tRNA(Gln) + 7 tRNA(Glu) + 25 tRNA(Gly) + 2 tRNA(His) + 25 tRNA(Ile) + 34 tRNA(Leu) + 20 tRNA(Lys) + 8 tRNA(Met) + 28 tRNA(Phe) + 7 tRNA(Pro) + 29 tRNA(Ser) + 19 tRNA(Thr) + 5 tRNA(Trp) + 18 tRNA(Tyr) + 22 tRNA(Val) + YGR284C_peptide  (cytoplasm)

20027. r_YGR285C_peptide_translation
   1738 H2O + 869 ATP + 869 GTP + 56 Ala-tRNA(Ala) + 26 Arg-tRNA(Arg) + 14 Asn-tRNA(Asn) + 38 Asp-tRNA(Asp) + Cys-tRNA(Cys) + 10 Gln-tRNA(Gln) + 42 Glu-tRNA(Glu) + 13 Gly-tRNA(Gly) + 7 His-tRNA(His) + 14 Ile-tRNA(Ile) + 25 Leu-tRNA(Leu) + 56 Lys-tRNA(Lys) + 4 Met-tRNA(Met) + 22 Phe-tRNA(Phe) + 15 Pro-tRNA(Pro) + 30 Ser-tRNA(Ser) + 22 Thr-tRNA(Thr) + 6 Trp-tRNA(Trp) + 9 Tyr-tRNA(Tyr) + 24 Val-tRNA(Val) → 1738 H+ + 1738 phosphate + 869 ADP + 869 GDP + 56 tRNA(Ala) + 26 tRNA(Arg) + 14 tRNA(Asn) + 38 tRNA(Asp) + tRNA(Cys) + 10 tRNA(Gln) + 42 tRNA(Glu) + 13 tRNA(Gly) + 7 tRNA(His) + 14 tRNA(Ile) + 25 tRNA(Leu) + 56 tRNA(Lys) + 4 tRNA(Met) + 22 tRNA(Phe) + 15 tRNA(Pro) + 30 tRNA(Ser) + 22 tRNA(Thr) + 6 tRNA(Trp) + 9 tRNA(Tyr) + 24 tRNA(Val) + YGR285C_peptide  (cytoplasm)

20028. r_YHR064C_peptide_translation
   2158 H2O + 1079 ATP + 1079 GTP + 57 Ala-tRNA(Ala) + 16 Arg-tRNA(Arg) + 33 Asn-tRNA(Asn) + 34 Asp-tRNA(Asp) + 2 Cys-tRNA(Cys) + 15 Gln-tRNA(Gln) + 44 Glu-tRNA(Glu) + 36 Gly-tRNA(Gly) + 9 His-tRNA(His) + 37 Ile-tRNA(Ile) + 51 Leu-tRNA(Leu) + 39 Lys-tRNA(Lys) + 4 Met-tRNA(Met) + 22 Phe-tRNA(Phe) + 24 Pro-tRNA(Pro) + 36 Ser-tRNA(Ser) + 27 Thr-tRNA(Thr) + Trp-tRNA(Trp) + 12 Tyr-tRNA(Tyr) + 40 Val-tRNA(Val) → 2158 H+ + 2158 phosphate + 1079 ADP + 1079 GDP + 57 tRNA(Ala) + 16 tRNA(Arg) + 33 tRNA(Asn) + 34 tRNA(Asp) + 2 tRNA(Cys) + 15 tRNA(Gln) + 44 tRNA(Glu) + 36 tRNA(Gly) + 9 tRNA(His) + 37 tRNA(Ile) + 51 tRNA(Leu) + 39 tRNA(Lys) + 4 tRNA(Met) + 22 tRNA(Phe) + 24 tRNA(Pro) + 36 tRNA(Ser) + 27 tRNA(Thr) + tRNA(Trp) + 12 tRNA(Tyr) + 40 tRNA(Val) + YHR064C_peptide  (cytoplasm)

20029. r_YHR108W_peptide_translation
   2346 H2O + 1173 ATP + 1173 GTP + 50 Ala-tRNA(Ala) + 19 Arg-tRNA(Arg) + 49 Asn-tRNA(Asn) + 28 Asp-tRNA(Asp) + 3 Cys-tRNA(Cys) + 32 Gln-tRNA(Gln) + 37 Glu-tRNA(Glu) + 25 Gly-tRNA(Gly) + 11 His-tRNA(His) + 34 Ile-tRNA(Ile) + 70 Leu-tRNA(Leu) + 40 Lys-tRNA(Lys) + 11 Met-tRNA(Met) + 19 Phe-tRNA(Phe) + 34 Pro-tRNA(Pro) + 57 Ser-tRNA(Ser) + 30 Thr-tRNA(Thr) + 3 Trp-tRNA(Trp) + 10 Tyr-tRNA(Tyr) + 24 Val-tRNA(Val) → 2346 H+ + 2346 phosphate + 1173 ADP + 1173 GDP + 50 tRNA(Ala) + 19 tRNA(Arg) + 49 tRNA(Asn) + 28 tRNA(Asp) + 3 tRNA(Cys) + 32 tRNA(Gln) + 37 tRNA(Glu) + 25 tRNA(Gly) + 11 tRNA(His) + 34 tRNA(Ile) + 70 tRNA(Leu) + 40 tRNA(Lys) + 11 tRNA(Met) + 19 tRNA(Phe) + 34 tRNA(Pro) + 57 tRNA(Ser) + 30 tRNA(Thr) + 3 tRNA(Trp) + 10 tRNA(Tyr) + 24 tRNA(Val) + YHR108W_peptide  (cytoplasm)

20030. r_YHR188C_peptide_translation
   2446 H2O + 1223 ATP + 1223 GTP + 35 Ala-tRNA(Ala) + 25 Arg-tRNA(Arg) + 26 Asn-tRNA(Asn) + 41 Asp-tRNA(Asp) + 8 Cys-tRNA(Cys) + 21 Gln-tRNA(Gln) + 31 Glu-tRNA(Glu) + 29 Gly-tRNA(Gly) + 13 His-tRNA(His) + 33 Ile-tRNA(Ile) + 77 Leu-tRNA(Leu) + 27 Lys-tRNA(Lys) + 18 Met-tRNA(Met) + 35 Phe-tRNA(Phe) + 37 Pro-tRNA(Pro) + 55 Ser-tRNA(Ser) + 47 Thr-tRNA(Thr) + 8 Trp-tRNA(Trp) + 21 Tyr-tRNA(Tyr) + 24 Val-tRNA(Val) → 2446 H+ + 2446 phosphate + 1223 ADP + 1223 GDP + 35 tRNA(Ala) + 25 tRNA(Arg) + 26 tRNA(Asn) + 41 tRNA(Asp) + 8 tRNA(Cys) + 21 tRNA(Gln) + 31 tRNA(Glu) + 29 tRNA(Gly) + 13 tRNA(His) + 33 tRNA(Ile) + 77 tRNA(Leu) + 27 tRNA(Lys) + 18 tRNA(Met) + 35 tRNA(Phe) + 37 tRNA(Pro) + 55 tRNA(Ser) + 47 tRNA(Thr) + 8 tRNA(Trp) + 21 tRNA(Tyr) + 24 tRNA(Val) + YHR188C_peptide  (cytoplasm)

20031. r_YHR204W_peptide_translation
   3190 H2O + 1595 ATP + 1595 GTP + 44 Ala-tRNA(Ala) + 32 Arg-tRNA(Arg) + 39 Asn-tRNA(Asn) + 54 Asp-tRNA(Asp) + 11 Cys-tRNA(Cys) + 20 Gln-tRNA(Gln) + 54 Glu-tRNA(Glu) + 39 Gly-tRNA(Gly) + 20 His-tRNA(His) + 50 Ile-tRNA(Ile) + 90 Leu-tRNA(Leu) + 39 Lys-tRNA(Lys) + 19 Met-tRNA(Met) + 54 Phe-tRNA(Phe) + 47 Pro-tRNA(Pro) + 53 Ser-tRNA(Ser) + 50 Thr-tRNA(Thr) + 12 Trp-tRNA(Trp) + 35 Tyr-tRNA(Tyr) + 35 Val-tRNA(Val) → 3190 H+ + 3190 phosphate + 1595 ADP + 1595 GDP + 44 tRNA(Ala) + 32 tRNA(Arg) + 39 tRNA(Asn) + 54 tRNA(Asp) + 11 tRNA(Cys) + 20 tRNA(Gln) + 54 tRNA(Glu) + 39 tRNA(Gly) + 20 tRNA(His) + 50 tRNA(Ile) + 90 tRNA(Leu) + 39 tRNA(Lys) + 19 tRNA(Met) + 54 tRNA(Phe) + 47 tRNA(Pro) + 53 tRNA(Ser) + 50 tRNA(Thr) + 12 tRNA(Trp) + 35 tRNA(Tyr) + 35 tRNA(Val) + YHR204W_peptide  (cytoplasm)

20032. r_YIL004C_peptide_translation
   574 H2O + 287 ATP + 287 GTP + 8 Ala-tRNA(Ala) + 8 Arg-tRNA(Arg) + 6 Asn-tRNA(Asn) + 9 Asp-tRNA(Asp) + 8 Gln-tRNA(Gln) + 5 Glu-tRNA(Glu) + 14 Gly-tRNA(Gly) + His-tRNA(His) + 8 Ile-tRNA(Ile) + 13 Leu-tRNA(Leu) + 7 Lys-tRNA(Lys) + 9 Met-tRNA(Met) + 8 Phe-tRNA(Phe) + Pro-tRNA(Pro) + 18 Ser-tRNA(Ser) + 10 Thr-tRNA(Thr) + 3 Trp-tRNA(Trp) + 2 Tyr-tRNA(Tyr) + 5 Val-tRNA(Val) → 574 H+ + 574 phosphate + 287 ADP + 287 GDP + 8 tRNA(Ala) + 8 tRNA(Arg) + 6 tRNA(Asn) + 9 tRNA(Asp) + 8 tRNA(Gln) + 5 tRNA(Glu) + 14 tRNA(Gly) + tRNA(His) + 8 tRNA(Ile) + 13 tRNA(Leu) + 7 tRNA(Lys) + 9 tRNA(Met) + 8 tRNA(Phe) + tRNA(Pro) + 18 tRNA(Ser) + 10 tRNA(Thr) + 3 tRNA(Trp) + 2 tRNA(Tyr) + 5 tRNA(Val) + YIL004C_peptide  (cytoplasm)

20033. r_YIL016W_peptide_translation
   642 H2O + 321 ATP + 321 GTP + 6 Ala-tRNA(Ala) + 10 Arg-tRNA(Arg) + 10 Asn-tRNA(Asn) + 9 Asp-tRNA(Asp) + Cys-tRNA(Cys) + 3 Gln-tRNA(Gln) + 14 Glu-tRNA(Glu) + 6 Gly-tRNA(Gly) + 2 His-tRNA(His) + 10 Ile-tRNA(Ile) + 20 Leu-tRNA(Leu) + 22 Lys-tRNA(Lys) + 5 Met-tRNA(Met) + 3 Phe-tRNA(Phe) + 4 Pro-tRNA(Pro) + 15 Ser-tRNA(Ser) + 5 Thr-tRNA(Thr) + Trp-tRNA(Trp) + 4 Tyr-tRNA(Tyr) + 10 Val-tRNA(Val) → 642 H+ + 642 phosphate + 321 ADP + 321 GDP + 6 tRNA(Ala) + 10 tRNA(Arg) + 10 tRNA(Asn) + 9 tRNA(Asp) + tRNA(Cys) + 3 tRNA(Gln) + 14 tRNA(Glu) + 6 tRNA(Gly) + 2 tRNA(His) + 10 tRNA(Ile) + 20 tRNA(Leu) + 22 tRNA(Lys) + 5 tRNA(Met) + 3 tRNA(Phe) + 4 tRNA(Pro) + 15 tRNA(Ser) + 5 tRNA(Thr) + tRNA(Trp) + 4 tRNA(Tyr) + 10 tRNA(Val) + YIL016W_peptide  (cytoplasm)

20034. r_YIL030C_peptide_translation
   5282 H2O + 2641 ATP + 2641 GTP + 75 Ala-tRNA(Ala) + 61 Arg-tRNA(Arg) + 75 Asn-tRNA(Asn) + 74 Asp-tRNA(Asp) + 18 Cys-tRNA(Cys) + 41 Gln-tRNA(Gln) + 71 Glu-tRNA(Glu) + 60 Gly-tRNA(Gly) + 29 His-tRNA(His) + 109 Ile-tRNA(Ile) + 140 Leu-tRNA(Leu) + 64 Lys-tRNA(Lys) + 39 Met-tRNA(Met) + 88 Phe-tRNA(Phe) + 64 Pro-tRNA(Pro) + 91 Ser-tRNA(Ser) + 59 Thr-tRNA(Thr) + 18 Trp-tRNA(Trp) + 59 Tyr-tRNA(Tyr) + 85 Val-tRNA(Val) → 5282 H+ + 5282 phosphate + 2641 ADP + 2641 GDP + 75 tRNA(Ala) + 61 tRNA(Arg) + 75 tRNA(Asn) + 74 tRNA(Asp) + 18 tRNA(Cys) + 41 tRNA(Gln) + 71 tRNA(Glu) + 60 tRNA(Gly) + 29 tRNA(His) + 109 tRNA(Ile) + 140 tRNA(Leu) + 64 tRNA(Lys) + 39 tRNA(Met) + 88 tRNA(Phe) + 64 tRNA(Pro) + 91 tRNA(Ser) + 59 tRNA(Thr) + 18 tRNA(Trp) + 59 tRNA(Tyr) + 85 tRNA(Val) + YIL030C_peptide  (cytoplasm)

20035. r_YIL039W_peptide_translation
   1898 H2O + 949 ATP + 949 GTP + 18 Ala-tRNA(Ala) + 15 Arg-tRNA(Arg) + 34 Asn-tRNA(Asn) + 29 Asp-tRNA(Asp) + 6 Cys-tRNA(Cys) + 18 Gln-tRNA(Gln) + 30 Glu-tRNA(Glu) + 29 Gly-tRNA(Gly) + 18 His-tRNA(His) + 28 Ile-tRNA(Ile) + 36 Leu-tRNA(Leu) + 26 Lys-tRNA(Lys) + 10 Met-tRNA(Met) + 29 Phe-tRNA(Phe) + 19 Pro-tRNA(Pro) + 31 Ser-tRNA(Ser) + 32 Thr-tRNA(Thr) + 16 Trp-tRNA(Trp) + 22 Tyr-tRNA(Tyr) + 28 Val-tRNA(Val) → 1898 H+ + 1898 phosphate + 949 ADP + 949 GDP + 18 tRNA(Ala) + 15 tRNA(Arg) + 34 tRNA(Asn) + 29 tRNA(Asp) + 6 tRNA(Cys) + 18 tRNA(Gln) + 30 tRNA(Glu) + 29 tRNA(Gly) + 18 tRNA(His) + 28 tRNA(Ile) + 36 tRNA(Leu) + 26 tRNA(Lys) + 10 tRNA(Met) + 29 tRNA(Phe) + 19 tRNA(Pro) + 31 tRNA(Ser) + 32 tRNA(Thr) + 16 tRNA(Trp) + 22 tRNA(Tyr) + 28 tRNA(Val) + YIL039W_peptide  (cytoplasm)

20036. r_YIL068C_peptide_translation
   3226 H2O + 1613 ATP + 1613 GTP + 35 Ala-tRNA(Ala) + 32 Arg-tRNA(Arg) + 39 Asn-tRNA(Asn) + 56 Asp-tRNA(Asp) + 9 Cys-tRNA(Cys) + 36 Gln-tRNA(Gln) + 76 Glu-tRNA(Glu) + 30 Gly-tRNA(Gly) + 12 His-tRNA(His) + 68 Ile-tRNA(Ile) + 83 Leu-tRNA(Leu) + 68 Lys-tRNA(Lys) + 22 Met-tRNA(Met) + 42 Phe-tRNA(Phe) + 18 Pro-tRNA(Pro) + 52 Ser-tRNA(Ser) + 42 Thr-tRNA(Thr) + 7 Trp-tRNA(Trp) + 30 Tyr-tRNA(Tyr) + 49 Val-tRNA(Val) → 3226 H+ + 3226 phosphate + 1613 ADP + 1613 GDP + 35 tRNA(Ala) + 32 tRNA(Arg) + 39 tRNA(Asn) + 56 tRNA(Asp) + 9 tRNA(Cys) + 36 tRNA(Gln) + 76 tRNA(Glu) + 30 tRNA(Gly) + 12 tRNA(His) + 68 tRNA(Ile) + 83 tRNA(Leu) + 68 tRNA(Lys) + 22 tRNA(Met) + 42 tRNA(Phe) + 18 tRNA(Pro) + 52 tRNA(Ser) + 42 tRNA(Thr) + 7 tRNA(Trp) + 30 tRNA(Tyr) + 49 tRNA(Val) + YIL068C_peptide  (cytoplasm)

20037. r_YIL076W_peptide_translation
   1190 H2O + 595 ATP + 595 GTP + 20 Ala-tRNA(Ala) + 2 Arg-tRNA(Arg) + 23 Asn-tRNA(Asn) + 20 Asp-tRNA(Asp) + 2 Cys-tRNA(Cys) + 19 Gln-tRNA(Gln) + 26 Glu-tRNA(Glu) + 10 Gly-tRNA(Gly) + 5 His-tRNA(His) + 15 Ile-tRNA(Ile) + 45 Leu-tRNA(Leu) + 20 Lys-tRNA(Lys) + 4 Met-tRNA(Met) + 12 Phe-tRNA(Phe) + 4 Pro-tRNA(Pro) + 14 Ser-tRNA(Ser) + 25 Thr-tRNA(Thr) + Trp-tRNA(Trp) + 17 Tyr-tRNA(Tyr) + 13 Val-tRNA(Val) → 1190 H+ + 1190 phosphate + 595 ADP + 595 GDP + 20 tRNA(Ala) + 2 tRNA(Arg) + 23 tRNA(Asn) + 20 tRNA(Asp) + 2 tRNA(Cys) + 19 tRNA(Gln) + 26 tRNA(Glu) + 10 tRNA(Gly) + 5 tRNA(His) + 15 tRNA(Ile) + 45 tRNA(Leu) + 20 tRNA(Lys) + 4 tRNA(Met) + 12 tRNA(Phe) + 4 tRNA(Pro) + 14 tRNA(Ser) + 25 tRNA(Thr) + tRNA(Trp) + 17 tRNA(Tyr) + 13 tRNA(Val) + YIL076W_peptide  (cytoplasm)

20038. r_YIL109C_peptide_translation
   3710 H2O + 1855 ATP + 1855 GTP + 66 Ala-tRNA(Ala) + 46 Arg-tRNA(Arg) + 56 Asn-tRNA(Asn) + 52 Asp-tRNA(Asp) + 14 Cys-tRNA(Cys) + 58 Gln-tRNA(Gln) + 41 Glu-tRNA(Glu) + 41 Gly-tRNA(Gly) + 18 His-tRNA(His) + 57 Ile-tRNA(Ile) + 93 Leu-tRNA(Leu) + 34 Lys-tRNA(Lys) + 38 Met-tRNA(Met) + 35 Phe-tRNA(Phe) + 69 Pro-tRNA(Pro) + 74 Ser-tRNA(Ser) + 44 Thr-tRNA(Thr) + 3 Trp-tRNA(Trp) + 34 Tyr-tRNA(Tyr) + 54 Val-tRNA(Val) → 3710 H+ + 3710 phosphate + 1855 ADP + 1855 GDP + 66 tRNA(Ala) + 46 tRNA(Arg) + 56 tRNA(Asn) + 52 tRNA(Asp) + 14 tRNA(Cys) + 58 tRNA(Gln) + 41 tRNA(Glu) + 41 tRNA(Gly) + 18 tRNA(His) + 57 tRNA(Ile) + 93 tRNA(Leu) + 34 tRNA(Lys) + 38 tRNA(Met) + 35 tRNA(Phe) + 69 tRNA(Pro) + 74 tRNA(Ser) + 44 tRNA(Thr) + 3 tRNA(Trp) + 34 tRNA(Tyr) + 54 tRNA(Val) + YIL109C_peptide  (cytoplasm)

20039. r_YIR022W_peptide_translation
   674 H2O + 337 ATP + 337 GTP + 12 Ala-tRNA(Ala) + 5 Arg-tRNA(Arg) + 14 Asn-tRNA(Asn) + 5 Asp-tRNA(Asp) + Cys-tRNA(Cys) + 8 Gln-tRNA(Gln) + 7 Glu-tRNA(Glu) + 14 Gly-tRNA(Gly) + 3 His-tRNA(His) + 11 Ile-tRNA(Ile) + 21 Leu-tRNA(Leu) + 11 Lys-tRNA(Lys) + 5 Met-tRNA(Met) + 10 Phe-tRNA(Phe) + 4 Pro-tRNA(Pro) + 9 Ser-tRNA(Ser) + 5 Thr-tRNA(Thr) + 3 Trp-tRNA(Trp) + 7 Tyr-tRNA(Tyr) + 13 Val-tRNA(Val) → 674 H+ + 674 phosphate + 337 ADP + 337 GDP + 12 tRNA(Ala) + 5 tRNA(Arg) + 14 tRNA(Asn) + 5 tRNA(Asp) + tRNA(Cys) + 8 tRNA(Gln) + 7 tRNA(Glu) + 14 tRNA(Gly) + 3 tRNA(His) + 11 tRNA(Ile) + 21 tRNA(Leu) + 11 tRNA(Lys) + 5 tRNA(Met) + 10 tRNA(Phe) + 4 tRNA(Pro) + 9 tRNA(Ser) + 5 tRNA(Thr) + 3 tRNA(Trp) + 7 tRNA(Tyr) + 13 tRNA(Val) + YIR022W_peptide  (cytoplasm)

20040. r_YJL002C_peptide_translation
   1910 H2O + 955 ATP + 955 GTP + 27 Ala-tRNA(Ala) + 13 Arg-tRNA(Arg) + 31 Asn-tRNA(Asn) + 20 Asp-tRNA(Asp) + 2 Cys-tRNA(Cys) + 15 Gln-tRNA(Gln) + 33 Glu-tRNA(Glu) + 23 Gly-tRNA(Gly) + 11 His-tRNA(His) + 31 Ile-tRNA(Ile) + 39 Leu-tRNA(Leu) + 21 Lys-tRNA(Lys) + 8 Met-tRNA(Met) + 38 Phe-tRNA(Phe) + 25 Pro-tRNA(Pro) + 47 Ser-tRNA(Ser) + 32 Thr-tRNA(Thr) + 9 Trp-tRNA(Trp) + 21 Tyr-tRNA(Tyr) + 31 Val-tRNA(Val) → 1910 H+ + 1910 phosphate + 955 ADP + 955 GDP + 27 tRNA(Ala) + 13 tRNA(Arg) + 31 tRNA(Asn) + 20 tRNA(Asp) + 2 tRNA(Cys) + 15 tRNA(Gln) + 33 tRNA(Glu) + 23 tRNA(Gly) + 11 tRNA(His) + 31 tRNA(Ile) + 39 tRNA(Leu) + 21 tRNA(Lys) + 8 tRNA(Met) + 38 tRNA(Phe) + 25 tRNA(Pro) + 47 tRNA(Ser) + 32 tRNA(Thr) + 9 tRNA(Trp) + 21 tRNA(Tyr) + 31 tRNA(Val) + YJL002C_peptide  (cytoplasm)